Fructose and mannose metabolism in an organism or community that the file does not name
Subsystem of NP_bin_25_pep (JianfengLiu1/Biohydrogen_GEMs_iMeta), a genome-scale metabolic model of an organism or community that the file does not name. It holds 5 reactions and 4 genes.
The model file names no subsystems; reactions are grouped by the subsystem or pathway that their identifiers have in BiGG, VMH, KEGG or MetaCyc, so a group may be only a fragment of its pathway.

reaction | equation | compartment | EC | gene rule | PMID
CD6P | CTP + D-Fructose 6-phosphate -> CDP + D-Fructose 1,6-bisphosphate + H+ | cytosol | - | NP_bin_25_GM000555 | -
D Fructose 1 phosphate D glyceraldehyde 3 phosphate lyase | D-Fructose 1-phosphate <-> Dihydroxyacetone phosphate + D-Glyceraldehyde | cytosol | 4.1.2.13 | NP_bin_25_GM000238 or NP_bin_25_GM000643 | -
ID6P | D-Fructose 6-phosphate + ITP -> D-Fructose 1,6-bisphosphate + H+ + IDP | cytosol | - | NP_bin_25_GM000555 | -
Mannose 1 phosphate guanylyltransferase | GTP + H+ + D-Mannose 1-phosphate -> GDP-D-mannose + Diphosphate | cytosol | 2.7.7.13 | NP_bin_25_GM001616 | -
UTP:D-fructose-6-phosphate 1-phosphotransferase EC:2.7.1.11 | D-Fructose 6-phosphate + UTP -> D-Fructose 1,6-bisphosphate + H+ + UDP | cytosol | - | NP_bin_25_GM000555 | -

Genes: NP_bin_25_GM000555, NP_bin_25_GM000238, NP_bin_25_GM000643, NP_bin_25_GM001616